One subsystem of AUG25_reduced_model_CF_ZeLa_P4_Bio148 (LewisLabUCSD/iCHO3K), a genome-scale metabolic model of an organism or community that the file does not name: 9 reactions and 23 genes.

1. Aminobutyraldehyde dehydrogenase (mitochondrial), EC 1.2.1.-, 1.2.1.19, 1.2.1.3
   h2o + nicotinamide adenine dinucleotide + 4-aminobutanal -> 2 proton + nicotinamide adenine dinucleotide - reduced + 4-aminobutanoate  (mitochondrion)
   Genes: Aldh2

2. Propenoyl-CoA hydrolase (m), EC 4.2.1.116, 4.2.1.17
   h2o + acryloyl-coa(4-) -> 3-hydroxypropionyl-coa  (mitochondrion)
   Genes: Echs1 or (Hadha and Hadhb) or Auh or Ehhadh

3. 3-hydroxyisobutyryl-Coenzyme A hydrolase (mitochondrial), EC 3.1.2.4
   h2o + 3-hydroxypropionyl-coa -> coenzyme a + proton + 3-hydroxypropanoate  (mitochondrion)
   Genes: Hibch

4. Spermidine:(acceptor) oxidoreductase
   h2o + o2 + spermidine -> hydrogen peroxide + 4-aminobutanal + 1 3 diaminopropane c3h12n2  (cytosol)
   Genes: Smox

5. 1,3-Diaminopropane:oxygen oxidoreductase (deaminating)
   h2o + o2 + 1 3 diaminopropane c3h12n2 -> ammonium + hydrogen peroxide + beta-aminopropion aldehyde  (cytosol)
   Genes: Aoc3 or LOC100771382 or Aoc2 or LOC100763954

6. beta-Aminopropion aldehyde:NAD+ oxidoreductase
   h2o + nicotinamide adenine dinucleotide + beta-aminopropion aldehyde -> 2 proton + nicotinamide adenine dinucleotide - reduced + beta-alanine  (cytosol)
   Genes: LOC100757658 or Aldh7a1 or Aldh9a1 or Aldh1b1 or Aldh1a2 or LOC100761706

7. carnosine synthase
   atp c10h12n5o13p3 + beta-alanine + l-histidine -> proton + phosphate + adp c10h12n5o10p2 + l-carnosine  (cytosol)
   Genes: Carns1

8. Nalpha-(beta-alanyl)-L-histidine hydrolase IR
   h2o + l-carnosine -> beta-alanine + l-histidine  (cytosol)
   Genes: Cndp1 or Cndp2

9. Aminobutyraldehyde dehydrogenase, EC 1.2.1.-, 1.2.1.19, 1.2.1.3
   h2o + nicotinamide adenine dinucleotide + 4-aminobutanal -> 2 proton + nicotinamide adenine dinucleotide - reduced + 4-aminobutanoate  (cytosol)
   Genes: Aldh9a1 or LOC100761706 or LOC100768367 or LOC100768654

Subsystem: BETA-ALANINE METABOLISM